One subsystem of 1540.0 (lanl/friendlyNets), a genome-scale metabolic model of Metaclostridioides mangenotii: 32 reactions and 25 genes.
The model file names no subsystems; reactions are grouped by the subsystem or pathway that their identifiers have in BiGG, VMH, KEGG or MetaCyc, so a group may be only a fragment of its pathway.

reaction | equation | compartment | EC | gene rule | PMID
ATP:cob(I)yrinic acid-a,c-diamide Cobeta-adenosyltransferase | Cob(I)yrinate diamide + ATP + H+ -> Triphosphate + Adenosyl cobyrinate diamide | cytosol | 2.5.1.17 | WP_216465737.1 or WP_257432067.1 | -
adenosylcobyric acid synthase (glutamine-hydrolysing) | 4 H2O + 4 ATP + 4 L-Glutamine + Adenosyl cobyrinate diamide -> 4 ADP + 4 Phosphate + 4 L-Glutamate + 4 H+ + Adenosylcobyric acid | cytosol | 6.3.5.10 | WP_257431984.1 | -
L-Glutamate:tRNA(Glu) ligase (AMP-forming) | tRNA-Glu + ATP + L-Glutamate -> L-Glutamyl-tRNA-Glu + PPi + AMP + H+ | cytosol | 6.1.1.17, 6.1.1.24 | WP_257432739.1 | -
adenosylcobyric acid:(R)-1-aminopropan-2-yl phosphate ligase | (R)-1-Aminopropan-2-yl phosphate + Adenosylcobyric acid + ATP -> Adenosyl cobinamide phosphate + ADP + Phosphate + H+ | cytosol | 6.3.1.10 | WP_257431985.1 | -
Adenosyl cobinamide phosphate guanyltransferase | GTP + Adenosyl cobinamide phosphate -> Adenosylcobinamide-GDP + PPi + H+ | cytosol | 2.7.7.62 | WP_257431980.1 | -
Adenosylcobalamin 5'-phosphate synthase | alpha-Ribazole + Adenosylcobinamide-GDP <-> Calomide + H+ + GMP | cytosol | 2.7.8.26 | WP_257431982.1 | -
adenosylcobyric acid:(R)-1-aminopropan-2-ol ligase (ADP-forming) | 1-Aminopropan-2-ol + ATP + Adenosylcobyric acid -> ADP + Phosphate + H+ + Adenosyl cobinamide | cytosol | 6.3.1.10 | WP_257431985.1 | -
Adenosyl cobinamide kinase | Adenosyl cobinamide + ATP -> ADP + H+ + Adenosyl cobinamide phosphate | cytosol | 2.7.1.156 | WP_257431980.1 | -
rxn04413 | GTP + Adenosyl cobinamide -> GDP + H+ + Adenosyl cobinamide phosphate | cytosol | 2.7.1.156 | WP_257431980.1 | -
5-aminolevulinate hydro-lyase (adding 5-aminolevulinate and cyclizing; porphobilinogen-forming) | 2 5-Aminolevulinate -> 2 H2O + H+ + Porphobilinogen | cytosol | 4.2.1.24 | WP_257431019.1 | -
porphobilinogen:(4-[2-carboxyethyl]-3-[carboxymethyl]pyrrol-2-yl)methyltransferase (hydrolysing) | 4 Porphobilinogen + H2O -> Hydroxymethylbilane + 4 NH3 | cytosol | 2.5.1.61, 4.3.1.8 | WP_257431993.1 | -
Hydroxymethylbilane hydro-lyase(cyclizing) | Hydroxymethylbilane <-> UroporphyrinogenIII + H2O | cytosol | 4.2.1.75 | WP_257431994.1 | -
S-Adenosyl-L-methionine:uroporphyrin-III C-methyltransferase | Precorrin 2 + NAD <-> Sirohydrochlorin + NADH + 2 H+ | cytosol | 1.3.1.76 | WP_216468312.1 | -
sirohydrochlorin cobalt-lyase | Co2+ + Sirohydrochlorin <-> Cobalt-precorrin 2 + 2 H+ | cytosol | 4.99.1.3 | WP_257431991.1 | -
S-adenosyl-L-methionine:cobalt-factor-II C20-methyltransferase | S-Adenosyl-L-methionine + Cobalt-precorrin 2 <-> Cobalt-factor III + S-Adenosyl-homocysteine + H+ | cytosol | 2.1.1.151 | WP_257431992.1 | -
cobalt-precorrin-4 methyltransferase | S-Adenosyl-L-methionine + Cobalt-precorrin 4 <-> S-Adenosyl-homocysteine + Cobalt-precorrin 5 + H+ | cytosol | 2.1.1.133 | WP_216468304.1 | -
S-adenosyl-L-methionine:cobalt-precorrin-5B (C1)-methyltransferase | S-Adenosyl-L-methionine + Cobalt-precorrin 5B <-> Cobalt-precorrin 6 + S-Adenosyl-homocysteine + H+ | cytosol | 2.1.1.195 | WP_257431988.1 | -
precorrin-3B C17-methyltransferase | Cobalt-precorrin 3 + S-Adenosyl-L-methionine <-> S-Adenosyl-homocysteine + Cobalt-precorrin 4 | cytosol | 2.1.1.131 | WP_216468306.1 | -
rxn07588 | Cobalt-precorrin 6B + S-Adenosyl-L-methionine <-> S-Adenosyl-homocysteine + H+ + Cobalt-precorrin 7 | cytosol | 2.1.1.-, 2.1.1.132 | WP_257431989.1 | -
S-adenosyl-L-methionine:cobalt-precorrin-7 C5-methyltransferase | S-Adenosyl-L-methionine + Cobalt-precorrin 7 <-> S-Adenosyl-homocysteine + H+ + Cobalt-precorrin 8 | cytosol | 2.1.1.289 | WP_216468302.1 | -
precorrin-8X methylmutase | Cobalt-precorrin 8 + 2 H+ <-> Cobyrinate | cytosol | 5.4.1.2, 5.4.99.60 | WP_216468300.1 | -
cobyrinate:L-glutamine amido-ligase (ADP-forming) | 2 H2O + 2 ATP + 2 L-Glutamine + Cobyrinate -> Cob(II)yrinate diamide + 2 ADP + 2 Phosphate + 2 L-Glutamate + 2 H+ | cytosol | 6.3.5.11 | WP_216468296.1 | -
S-adenosyl-L-methionine:precorrin-7 C15-methyltransferase (C-12-decarboxylating) | Cobalt-precorrin 7 + S-Adenosyl-L-methionine -> CO2 + S-Adenosyl-homocysteine + Cobalt-precorrin 8 | cytosol | 2.1.1.196 | WP_216468302.1 | -
precorrin-6A reductase | NADPH + H+ + Cobalt-precorrin 6 <-> NADP + Cobalt-precorrin 6B | cytosol | 1.3.1.54 | WP_257431990.1 | -
cobalt-precorrin 5A acylhydrolase | H2O + Cobalt-precorrin 5 <-> Cobalt-precorrin 5B + Acetaldehyde | cytosol | 3.7.1.12 | WP_216468305.1 | -
S-Adenosyl-L-methionine:uroporphyrin-III C-methyltransferase | Siroheme + 2 H+ <-> Sirohydrochlorin + Fe2+ | cytosol | 4.99.1.4 | WP_216468312.1 | -
ATP:cobinamide Cobeta-adenosyltransferase | Cobinamide + ATP + H+ -> Triphosphate + Adenosyl cobinamide | cytosol | 2.5.1.17 | WP_216465737.1 or WP_257432067.1 or WP_257432067.1 | -
ATP:cob(I)alamin Co-beta-adenosyltransferase | ATP + Cbl -> Calomide + Triphosphate | cytosol | 2.5.1.17 | WP_216465737.1 or WP_257432067.1 | -
ATP:L-threonine O-phosphotransferase | ATP + L-Threonine -> ADP + H+ + L-Threonine phosphate | cytosol | 2.7.1.-, 2.7.1.177 | WP_257431987.1 | -
L-threonine-O-3-phosphate carboxy-lyase | L-Threonine phosphate + H+ -> CO2 + (R)-1-Aminopropan-2-yl phosphate | cytosol | 4.1.1.81 | WP_257431986.1 | -
Nicotinate-nucleotide:dimethylbenzimidazole phospho-D-ribosyltransferase | Dimethylbenzimidazole + Nicotinate ribonucleotide <-> alpha-Ribazole 5'-phosphate + H+ + Niacin | cytosol | 2.4.2.21 | WP_257431979.1 | -
alpha-ribazole 5-phosphate phosphatase | H2O + alpha-Ribazole 5'-phosphate -> Phosphate + alpha-Ribazole | cytosol | 3.1.3.73 | - | -

Subsystem: Porphyrin and chlorophyll metabolism